Pathway: 2-Oxocarboxylic acid metabolism - Helicobacter pylori oki154
KEGG pathway hpye01210
Organism: Helicobacter pylori oki154 (Prokaryotes > Bacteria > Campylobacterota > Helicobacter)
Genes are placed on KEGG's reference pathway by orthology. The organism may not use every step.
Class: Pathway map

[Citrate cycle, first carbon oxidation, oxaloacetate => 2-oxoglutarate (module M00010, complete in this genome)]
Step 1: Oxaloacetate + Acetyl-CoA => Citrate. Citrate + CoA <=> Acetyl-CoA + H2O + Oxaloacetate (R00351, EC 2.3.3.1). Catalysed by citrate synthase: gltA (HPOKI154_07905).
Step 2: Citrate => Isocitrate. Citrate <=> cis-Aconitate + H2O (R01325, EC 4.2.1.3). Catalysed by aconitate hydratase 2 / 2-methylisocitrate dehydratase: HPOKI154_03965. Then: Isocitrate <=> cis-Aconitate + H2O (R01900, EC 4.2.1.3). Catalysed by aconitate hydratase 2 / 2-methylisocitrate dehydratase: HPOKI154_03965. Alternatively: Citrate <=> Isocitrate (R01324, EC 4.2.1.3). Catalysed by aconitate hydratase 2 / 2-methylisocitrate dehydratase: HPOKI154_03965.
Step 3: Isocitrate => 2-Oxoglutarate. Isocitrate + NADP+ <=> Oxalosuccinate + NADPH + H+ (R01899, EC 1.1.1.42). Catalysed by isocitrate dehydrogenase: HPOKI154_07900. Then: Oxalosuccinate <=> 2-Oxoglutarate + CO2 (R00268, EC 1.1.1.42). Catalysed by isocitrate dehydrogenase: HPOKI154_07900. Alternatively: Isocitrate + NADP+ <=> 2-Oxoglutarate + CO2 + NADPH + H+ (R00267, EC 1.1.1.42). Catalysed by isocitrate dehydrogenase: HPOKI154_07900.

[Further reactions]
  3-Methyl-2-oxobutanoic acid <=> L-Valine. L-Valine + 2-Oxoglutarate <=> 3-Methyl-2-oxobutanoic acid + L-Glutamate (R01214, EC 2.6.1.42). Catalysed by branched-chain amino acid aminotransferase: HPOKI154_07345.
  (S)-3-Methyl-2-oxopentanoic acid <=> L-Isoleucine. L-Isoleucine + 2-Oxoglutarate <=> (S)-3-Methyl-2-oxopentanoic acid + L-Glutamate (R02199, EC 2.6.1.42). Catalysed by branched-chain amino acid aminotransferase: HPOKI154_07345.
  L-Aspartate => 4-Phospho-L-aspartate. ATP + L-Aspartate <=> ADP + 4-Phospho-L-aspartate (R00480, EC 2.7.2.4). Catalysed by aspartate kinase: HPOKI154_06185.
  4-Phospho-L-aspartate => L-Aspartate 4-semialdehyde. L-Aspartate 4-semialdehyde + Orthophosphate + NADP+ <=> 4-Phospho-L-aspartate + NADPH + H+ (R02291, EC 1.2.1.11). Catalysed by aspartate-semialdehyde dehydrogenase: HPOKI154_05960.
  Links 2-Oxoglutarate + L-Phenylalanine and L-Glutamate + Phenylpyruvate. L-Phenylalanine + 2-Oxoglutarate <=> Phenylpyruvate + L-Glutamate (R00694, EC 2.6.1.1). Catalysed by aspartate aminotransferase: HPOKI154_03425.
  Links 2-Oxoglutarate + L-Tyrosine and L-Glutamate + 3-(4-Hydroxyphenyl)pyruvate. L-Tyrosine + 2-Oxoglutarate <=> 3-(4-Hydroxyphenyl)pyruvate + L-Glutamate (R00734, EC 2.6.1.1). Catalysed by aspartate aminotransferase: HPOKI154_03425.
  2-Oxoglutarate => Succinyl-CoA. 2 Reduced ferredoxin + Succinyl-CoA + CO2 + 2 H+ <=> 2 Oxidized ferredoxin + 2-Oxoglutarate + CoA (R01197, EC 1.2.7.11, 1.2.7.3). Catalysed by 2-oxoglutarate/2-oxoacid ferredoxin oxidoreductase subunit alpha: HPOKI154_03025; 2-oxoglutarate/2-oxoacid ferredoxin oxidoreductase subunit beta: HPOKI154_03030; 2-oxoglutarate ferredoxin oxidoreductase subunit delta: HPOKI154_03020; 2-oxoglutarate ferredoxin oxidoreductase subunit gamma: oorC (HPOKI154_03035).
  Pyruvate => Acetyl-CoA. 2 Reduced ferredoxin + Acetyl-CoA + CO2 + 2 H+ <=> 2 Oxidized ferredoxin + Pyruvate + CoA (R01196, EC 1.2.7.1, 1.2.7.11). Catalysed by pyruvate ferredoxin oxidoreductase alpha subunit: porA (HPOKI154_05530); pyruvate ferredoxin oxidoreductase beta subunit: HPOKI154_05535; pyruvate ferredoxin oxidoreductase delta subunit: porD (HPOKI154_05525); pyruvate ferredoxin oxidoreductase gamma subunit: porC (HPOKI154_05520); 2-oxoglutarate/2-oxoacid ferredoxin oxidoreductase subunit alpha: HPOKI154_03025; 2-oxoglutarate/2-oxoacid ferredoxin oxidoreductase subunit beta: HPOKI154_03030.
  Pyruvate => Acetyl-CoA. Pyruvate + CoA + Oxidized flavodoxin <=> Acetyl-CoA + CO2 + Reduced flavodoxin (R10866, EC 1.2.8.1). Catalysed by pyruvate synthase (flavodoxin) subunit C: porC; pyruvate synthase (flavodoxin) subunit D: porD.
  2-Oxobutanoate => Propanoyl-CoA. 2 Oxidized ferredoxin + 2-Oxobutanoate + CoA <=> 2 Reduced ferredoxin + Propanoyl-CoA + CO2 + 2 H+ (R01199, EC 1.2.7.1). Catalysed by pyruvate ferredoxin oxidoreductase alpha subunit: porA; pyruvate ferredoxin oxidoreductase beta subunit: HPOKI154_05535; pyruvate ferredoxin oxidoreductase delta subunit: porD; pyruvate ferredoxin oxidoreductase gamma subunit: porC.
  2-Oxobutanoate <=> (S)-2-Aminobutanoate. (S)-2-Aminobutanoate + 2-Oxoglutarate <=> 2-Oxobutanoate + L-Glutamate (R10991, EC 2.6.1.42). Catalysed by branched-chain amino acid aminotransferase: HPOKI154_07345.
  Oxaloacetate <=> L-Aspartate. L-Aspartate + 2-Oxoglutarate <=> Oxaloacetate + L-Glutamate (R00355, EC 2.6.1.1). Catalysed by aspartate aminotransferase: HPOKI154_03425.
  4-Methyl-2-oxopentanoate <=> L-Leucine. L-Leucine + 2-Oxoglutarate <=> 4-Methyl-2-oxopentanoate + L-Glutamate (R01090, EC 2.6.1.42). Catalysed by branched-chain amino acid aminotransferase: HPOKI154_07345.
  Links 2-Oxo-5-methylthiopentanoic acid and Homomethionine. 2-Oxo-5-methylthiopentanoic acid + L-Amino acid <=> Homomethionine + 2-Oxo acid (R08622, EC 2.6.1.-). Catalysed by branched-chain amino acid aminotransferase: HPOKI154_07345.
  Links 2-Oxo-6-methylthiohexanoic acid and Dihomomethionine. 2-Oxo-6-methylthiohexanoic acid + L-Amino acid <=> Dihomomethionine + 2-Oxo acid (R08626, EC 2.6.1.-). Catalysed by branched-chain amino acid aminotransferase: HPOKI154_07345.

[Modules complete in this genome]
  Citrate cycle, first carbon oxidation, oxaloacetate => 2-oxoglutarate (M00010)
  Pyruvate oxidation, pyruvate => acetyl-CoA (M00307)
